One subsystem of 1719.86 (emmamglass/PATHGENN), a genome-scale metabolic model of Corynebacterium pseudotuberculosis: 17 reactions and 19 genes.
The model file names no subsystems; reactions are grouped by the subsystem or pathway that their identifiers have in BiGG, VMH, KEGG or MetaCyc, so a group may be only a fragment of its pathway.
Identifiers like cpse:CPTA_00066 are KEGG genes, often of other species, which seem to stand in for this genome's matching genes.

- Ribose 1-phosphate <-> alpha-D-Ribose 5-phosphate in the cytosol. Phosphoglucomutase (EC 5.4.2.2, 5.4.2.7), encoded by cpse:CPTA_00066 or salx:SALLE_v1c03860.
- D-Xylulose5-phosphate + alpha-D-Ribose 5-phosphate <-> Sedoheptulose7-phosphate + Glyceraldehyde3-phosphate in the cytosol. Transketolase (EC 2.2.1.1), encoded by cpk:CP1002_07605.
- D-Xylulose5-phosphate + D-Erythrose4-phosphate <-> Glyceraldehyde3-phosphate + 6-O-phosphonato-beta-D-fructofuranose in the cytosol. D-Fructose 6-phosphate:D-glyceraldehyde-3-phosphate glycolaldehyde transferase (EC 2.2.1.1), encoded by cpk:CP1002_07605.
- deoxyribose-5-phosphate <-> Acetaldehyde + Glyceraldehyde3-phosphate in the cytosol. 2-Deoxy-D-Ribose-5-Phosphate Acetaldehyde-Lyase (D-Glyceraldehyde-3-Phosphate-Forming) (EC 4.1.2.4), encoded by cpse:CPTA_00693 or cpl:Cp3995_0250.
- Glyceraldehyde3-phosphate + Sedoheptulose7-phosphate <-> D-fructose-6-phosphate + D-Erythrose4-phosphate in the cytosol. Transaldolase (EC 2.2.1.2), encoded by cpl:Cp3995_1123.
- D-Ribose + ATP <-> ADP + H+ + ribose-5-phosphate in the cytosol. Ribokinase (EC 2.7.1.15), encoded by pvl:AOB99_08105 or mbj:KQ51_01759 or pcib:F9282_09580 or cpl:Cp3995_0491.
- ATP + ribose-5-phosphate <-> AMP + H+ + PRPP in the cytosol. 5-phosphoribose pyrophosphorylase (EC 2.7.6.1), encoded by cpl:Cp3995_0716.
- ribose-5-phosphate <-> D-Ribulose5-phosphate in the cytosol. 5-phosphoribose isomerase (EC 5.3.1.6), encoded by cpl:Cp3995_1646.
- D-Ribulose5-phosphate <-> D-Xylulose5-phosphate in the cytosol. Erythrose-4-Phosphate Epimerase (EC 5.1.3.1), encoded by cpl:Cp3995_1141.
- NADP + 6-Phospho-D-gluconate <-> NADPH + CO2 + D-Ribulose5-phosphate in the cytosol. Phosphogluconate Dehydrogenase (Decarboxylating) (EC 1.1.1.351, 1.1.1.44), encoded by cpl:Cp3995_1028.
- deoxyribose-5-phosphate + ADP + H+ <-> Thyminose + ATP in the cytosol. Deoxyribokinase (EC 2.7.1.15), encoded by pvl:AOB99_08105 or mbj:KQ51_01759 or pcib:F9282_09580 or cpl:Cp3995_0491.
- GLCN + ATP <-> ADP + H+ + 6-Phospho-D-gluconate in the cytosol. Gluconokinase (EC 2.7.1.12), encoded by cpl:Cp3995_0140.
- 6-Phospho-D-gluconate + NADP <-> 6-Phospho-2-dehydro-D-gluconate + NADPH + H+ in the cytosol. 6-phospho-D-gluconate:NADP+ 2-oxidoreductase (EC 1.1.1.43), encoded by svc:STVA_44280.
- NAD + 6-Phospho-D-gluconate <-> 6-Phospho-2-dehydro-D-gluconate + NADH + H+ in the cytosol. 6-Phospho-2-dehydro-D-gluconate:NAD+ 2-oxidoreductase (EC 1.1.1.43), encoded by svc:STVA_44280.
- 6-phospho-D-glucono-1-5-lactone + H2O <-> H+ + 6-Phospho-D-gluconate in the cytosol. 6-Phosphogluconolactonase (EC 3.1.1.31), encoded by cpl:Cp3995_1126.
- NADP + beta-D-Glucose 6-phosphate <-> NADPH + H+ + 6-phospho-D-glucono-1-5-lactone in the cytosol. 6-phosphoglucose dehydrogenase (EC 1.1.1.49), encoded by cpl:Cp3995_1124.
- Glycerate + ATP <-> ADP + H+ + 2-Phospho-D-glycerate in the cytosol. ATP:(R)-glycerate 2-phosphotransferase (EC 2.7.1.-, 2.7.1.165, 2.7.1.31), encoded by cpl:Cp3995_1378.

Genes: cpse:CPTA_00066, salx:SALLE_v1c03860, cpk:CP1002_07605, pvl:AOB99_08105, mbj:KQ51_01759, pcib:F9282_09580, cpl:Cp3995_0491, svc:STVA_44280, cpse:CPTA_00693, cpl:Cp3995_0250, cpl:Cp3995_1126, cpl:Cp3995_0140, cpl:Cp3995_0716, cpl:Cp3995_1124, cpl:Cp3995_1378, cpl:Cp3995_1646, cpl:Cp3995_1123, cpl:Cp3995_1141, cpl:Cp3995_1028

Subsystem: Pentose phosphate pathway